One subsystem of 322095.118 (emmamglass/ProbioticsAndWomensHealth), a genome-scale metabolic model of Porphyromonas somerae: 9 reactions and 6 genes.
The model file names no subsystems; reactions are grouped by the subsystem or pathway that their identifiers have in BiGG, VMH, KEGG or MetaCyc, so a group may be only a fragment of its pathway.
Identifiers like pet:PEIBARAKI_4399 are KEGG genes, often of other species, which seem to stand in for this genome's matching genes.

reaction | equation | compartment | EC | gene rule | PMID
NAD-dependent threonine 4-phosphate dehydrogenase | 4-(Phosphonooxy)-threonine + NAD <=> 2-Amino-3-oxo-4-phosphonooxybutyrate + NADH + H+ | cytosol | 1.1.1.262 | pet:PEIBARAKI_4399 or rhj:HZY79_12550 | -
rxn05116 | H+ + 2-Amino-3-oxo-4-phosphonooxybutyrate => 3-Amino-2-oxopropyl phosphate + CO2 | cytosol | - | pet:PEIBARAKI_4399 or rhj:HZY79_12550 | -
pyridoxine 5'-phosphate synthase | 3-Amino-2-oxopropyl phosphate + 1-deoxy-D-xylulose5-phosphate => Pyridoxine phosphate + 2 H2O + Phosphate + H+ | cytosol | 2.6.99.2 | pcag:NCTC12856_00588 | -
1.4.3.5 (Plastidal) | O2 + Pyridoxine phosphate => Pyridoxal phosphate + H2O2 | cytosol | 1.4.3.5 | pcag:NCTC12856_01867 | -
O-Phospho-4-hydroxy-L-threonine:2-oxoglutarate aminotransferase | 4-(Phosphonooxy)-threonine + 2-Oxoglutarate <=> 2-Oxo-3-hydroxy-4-phosphobutanoate + L-Glutamate | cytosol | 2.6.1.52 | pcre:NCTC12858_01560 | -
4-phospho-D-erythronate:NAD+ 2-oxidoreductase | 4-Phosphoerythronate + NAD <=> 2-Oxo-3-hydroxy-4-phosphobutanoate + NADH + H+ | cytosol | 1.1.1.290 | pcag:NCTC12856_01905 | -
1.4.3.5 (Plastidal) | Pyridoxamine phosphate + H2O + O2 => NH3 + Pyridoxal phosphate + H2O2 | cytosol | 1.4.3.5 | pcag:NCTC12856_01867 | -
Pyridoxine:oxygen oxidoreductase (deaminating) | Pyridoxol + O2 => Pyridoxal + H2O2 | cytosol | 1.1.3.12, 1.4.3.5 | pcag:NCTC12856_01867 | -
Pyridoxamine:oxygen oxidoreductase (deaminating) | PM + H2O + O2 => NH3 + H2O2 + Pyridoxal | cytosol | 1.4.3.5 | pcag:NCTC12856_01867 | -

Genes: pet:PEIBARAKI_4399, rhj:HZY79_12550, pcre:NCTC12858_01560, pcag:NCTC12856_00588, pcag:NCTC12856_01867, pcag:NCTC12856_01905

Subsystem: Vitamin B6 metabolism